One subsystem of AGORA2 Streptococcus agalactiae GB00901, a genome-scale metabolic model of Streptococcus agalactiae GB00901, version 2.01: 6 reactions and 6 genes.

- 5-hydroxy-L-tryptophan + H+ → CO2 + Serotonin in the cytosol. 5-Hydroxy-L-Tryptophan Decarboxy-Lyase (EC 4.1.1.28), encoded by WP_000019267.1 or SAG0353_RS117760.
- 5-hydroxykynurenine + H+ → 5-Hydroxykynurenamine + CO2 in the cytosol. 5-Hydroxykynurenamine Decarboxy-Lyase (EC 4.1.1.28), encoded by SAG0353_RS117760 or WP_000019267.1.
- 2 Acetyl-CoA ⇌ Acetoacetyl-CoA + CoA in the cytosol. Acetyl Coenzyme A C-Acetyltransferase (EC 2.3.1.9), encoded by SAG0353_RS112965 or (WP_000796107.1 or SAG0353_RS112965).
- 5-(beta-Formylethyl)-4,6-dihydroxypicolinate + H2O + NADP+ ⇌ 5-(beta-Carboxyethyl)-4,6-dihydroxypicolinate + 2 H+ + NADPH in the cytosol. 5-(2-Formylethyl)-4,6-dihydroxypicolinate: NADP+ Oxidoreductase, encoded by SAG0353_RS111580 or WP_000542451.1.
- 5-(beta-Formylethyl)-4,6-dihydroxypicolinate + H2O + NAD+ ⇌ 5-(beta-Carboxyethyl)-4,6-dihydroxypicolinate + 2 H+ + NADH in the cytosol. 5-(2-Formylethyl)-4,6-dihydroxypicolinate: NAD+ Oxidoreductase, encoded by SAG0353_RS111580 or WP_000542451.1.
- H+ + L-tryptophan → CO2 + Tryptamine in the cytosol. L-Tryptophan Decarboxy-Lyase (EC 4.1.1.28), encoded by WP_000019267.1 or SAG0353_RS117760.

Genes: WP_000019267.1, SAG0353_RS117760, SAG0353_RS112965, WP_000796107.1, SAG0353_RS111580, WP_000542451.1

Subsystem: Tryptophan metabolism